One subsystem of Path2Models BMID000000141702, a genome-scale metabolic model of Neisseria gonorrhoeae (strain ATCC 700825 / FA 1090): 11 reactions and 22 genes.
The model assigns no subsystems; reactions are grouped by the KEGG pathway of their KEGG reaction, so a group may be only a fragment of its pathway. Arrows are two-way because the pipeline did not curate directions.

1. 1-(5-phospho-D-ribosyl)-ATP:diphosphate phospho-alpha-D-ribosyl-transferase, EC 2.4.2.17
   ATP + 5-phosphoribosyl diphosphate <-> diphosphate(3-) + 1-(5-phospho-D-ribosyl)-ATP  (intracellular)
   Genes: NGO0397 or NGO1238 or MetaCyc_GI2G_376_MONOMER or MetaCyc_GI2G_1150_MONOMER
   KEGG R01071

2. Phosphoribosyl-ATP pyrophosphohydrolase, EC 3.6.1.31
   H(+) + diphosphate(3-) + 1-(5-phosphoribosyl)-5'-AMP <-> 1-(5-phospho-D-ribosyl)-ATP + H2O  (intracellular)
   Genes: NGO0185 or MetaCyc_GI2G_170_MONOMER
   KEGG R04035

3. 5-Amino-2-oxopentanoate:2-oxoglutarate aminotransferase, EC 2.6.1.9
   3-(imidazol-4-yl)-2-oxopropyl phosphate(2-) + L-glutamate <-> L-histidinol phosphate(1-) + 2-oxoglutarate  (intracellular)
   Genes: NGO1241 or MetaCyc_GI2G_1153_MONOMER
   KEGG R03243

4. L-Histidinol-phosphate phosphohydrolase, EC 3.1.3.15
   L-histidinol(1+) + phosphate <-> L-histidinol phosphate(1-) + H2O  (intracellular)
   Genes: MetaCyc_GI2G_1154_MONOMER
   KEGG R03013

5. D-erythro-1-(Imidazol-4-yl)glycerol 3-phosphate hydro-lyase, EC 4.2.1.19
   3-(imidazol-4-yl)-2-oxopropyl phosphate(2-) + H2O <-> D-erythro-1-(imidazol-4-yl)glycerol 3-phosphate(2-)  (intracellular)
   Genes: NGO1242 or MetaCyc_GI2G_1154_MONOMER
   KEGG R03457

6. R04558, EC 2.4.2.-, 4.1.3.-
   H(+) + D-erythro-1-(imidazol-4-yl)glycerol 3-phosphate(2-) + 5-amino-1-(5-phospho-D-ribosyl)imidazole-4-carboxamide(2-) + L-glutamate <-> 5-[(5-phospho-1-deoxy-D-ribulos-1-ylimino)methylamino]-1-(5-phospho-D-ribosyl)imidazole-4-carboxamide + L-glutamine zwitterion  (intracellular)
   Genes: NGO0211 or NGO0213 or MetaCyc_GI2G_194_MONOMER or MetaCyc_GI2G_196_MONOMER
   KEGG R04558

7. N-(5'-Phospho-D-ribosylformimino)-5-amino-1- (5''-phospho-D-ribosyl)-4-imidazolecarboxamide ketol-isomerase, EC 5.3.1.16
   1-(5-phospho-D-ribosyl)-5-[(5-phospho-D-ribosylamino)methylideneamino]imidazole-4-carboxamide(4-) <-> 5-[(5-phospho-1-deoxy-D-ribulos-1-ylimino)methylamino]-1-(5-phospho-D-ribosyl)imidazole-4-carboxamide  (intracellular)
   Genes: NGO0212 or MetaCyc_GI2G_195_MONOMER
   KEGG R04640

8. 1-(5-phospho-D-ribosyl)-AMP 1,6-hydrolase, EC 3.5.4.19
   1-(5-phospho-D-ribosyl)-5-[(5-phospho-D-ribosylamino)methylideneamino]imidazole-4-carboxamide(4-) <-> 1-(5-phosphoribosyl)-5'-AMP + H2O  (intracellular)
   Genes: NGO0210 or MetaCyc_GI2G_193_MONOMER
   KEGG R04037

9. S-adenosyl-L-methionine:L-histidine N-methyltransferase, EC 2.1.1.-
   H(+) + S-adenosyl-L-homocysteine + N(pros)-methyl-L-histidine <-> L-histidine zwitterion + S-adenosyl-L-methionine  (intracellular)
   Genes: NGO0746 or NGO1860
   KEGG R01159

10. L-histidinal:NAD+ oxidoreductase, EC 1.1.1.23
   H2O + L-histidinal + NAD(+) <-> 2 H(+) + NADH(2-) + L-histidine zwitterion  (intracellular)
   Genes: NGO1240 or MetaCyc_GI2G_1152_MONOMER
   KEGG R01163

11. L-Histidinol:NAD+ oxidoreductase, EC 1.1.1.23
   H(+) + NADH(2-) + L-histidinal <-> L-histidinol(1+) + NAD(+)  (intracellular)
   Genes: NGO1240 or MetaCyc_GI2G_1152_MONOMER
   KEGG R03012

Subsystem: Histidine metabolism